One subsystem of 1247414.3 (emmamglass/Bacterial_Pathogens_GENRE_Database), a genome-scale metabolic model of Neisseria gonorrhoeae NG-k51.05: 11 reactions and 15 genes.
The model file names no subsystems; reactions are grouped by the subsystem or pathway that their identifiers have in BiGG, VMH, KEGG or MetaCyc, so a group may be only a fragment of its pathway.
Identifiers like ngk:NGK_1974 are KEGG genes, often of other species, which seem to stand in for this genome's matching genes.

- (R)-S-Lactoylglutathione + H2O <=> GSH + H+ + D-Lactate in the cytosol. Glyoxalase Ii (EC 3.1.2.6), encoded by ngk:NGK_1974 or ngk:NGK_2203.
- (R)-S-Lactoylglutathione <=> GSH + 2-Oxopropanal in the cytosol. (R)-S-Lactoylglutathione methylglyoxal-lyase (isomerizing) (EC 4.4.1.5), encoded by ngk:NGK_2048.
- 2-Oxopropanal + H2O + NAD <=> NADH + Pyruvate + 2 H+ in the cytosol. Aldehyde Dehydrogenase (EC 1.2.1.22, 1.2.1.23, 1.2.1.3), encoded by ngk:NGK_2585 or nmp:NMBB_2252.
- D-Lactate + NAD <=> Pyruvate + NADH + H+ in the cytosol. D-Lactate Dehydrogenase (EC 1.1.1.28), encoded by ngo:NGO1336 or ngk:NGK_0915.
- L-Malate + NADP <=> NADPH + CO2 + Pyruvate in the cytosol. Malate Dehydrogenase (Oxaloacetate Decarboxylating) (Nadp+) (EC 1.1.1.40), encoded by ngo:NGO0240.
- 2 Cytochrome c3+ + L-Lactate <=> Pyruvate + 2 H+ + 2 Cytochrome c2+ in the cytosol. L-Lactate Dehydrogenase (Ferricytochrome) (EC 1.1.2.3), encoded by ngk:NGK_1275.
- H2O + ATP + Pyruvate => Phosphate + AMP + Phosphoenolpyruvate + 3 H+ in the cytosol. ATP:pyruvate, water phosphotransferase (EC 2.7.9.2), encoded by ngk:NGK_0330.
- H2O + CO2 + Phosphoenolpyruvate <=> Phosphate + Oxaloacetate + H+ in the cytosol. Phosphoenolpyruvate Carboxylase (EC 4.1.1.31), encoded by ngk:NGK_2216.
- FAD + L-Malate <=> Oxaloacetate + FADH2 in the cytosol. (S)-Malate:(acceptor) oxidoreductase (EC 1.1.5.4), encoded by ngo:NGO1980 or acti:UA75_05545 or art:Arth_2549.
- NTP + Pyruvate <=> NDP + Phosphoenolpyruvate + H+ in the cytosol. NTP:pyruvate O2-phosphotransferase (EC 2.7.1.40), encoded by ngo:NGO1881.
- L-Lactaldehyde + H2O + NAD <=> L-Lactate + NADH + 2 H+ in the cytosol. (S)-lactaldehyde:NAD+ oxidoreductase (EC 1.2.1.-, 1.2.1.21, 1.2.1.22), encoded by ngk:NGK_2585 or nmp:NMBB_2252.

Genes: ngo:NGO1336, ngk:NGK_0915, ngk:NGK_1974, ngk:NGK_2203, ngo:NGO0240, ngk:NGK_2585, nmp:NMBB_2252, ngk:NGK_2216, ngk:NGK_1275, ngo:NGO1980, acti:UA75_05545, art:Arth_2549, ngk:NGK_2048, ngk:NGK_0330, ngo:NGO1881

Subsystem: Pyruvate metabolism